anaerobic energy metabolism (invertebrates, cytosol) in Maribacter algarum (ex Zhang et al. 2020)
Subsystem of Maribacter_algarum (AuReMe/HoloInteract), a genome-scale metabolic model of Maribacter algarum (ex Zhang et al. 2020). It holds 3 reactions and 4 genes.

reaction | equation | compartment | EC | gene rule | PMID
ALARACECAT-RXN: alanine racemase | L-alanine <-> D-alanine | cytosol | - | FEE95_RS06595 | -
MALATE-DEH-RXN: malate dehydrogenase | (S)-malate + NAD+ <-> oxaloacetate + NADH + H+ | cytosol | - | FEE95_RS00600 | -
PEPDEPHOS-RXN: pyruvate kinase | H+ + phosphoenolpyruvate + ADP -> pyruvate + ATP | cytosol | - | (FEE95_RS06920) or (FEE95_RS17815) | -